A KEGG organism pathway
Organism: Burkholderia pseudomallei 1106a (Prokaryotes > Bacteria > Betaproteobacteria > Burkholderia)
The steps and any description are KEGG's general ones. This genome's genes are matched to them by orthology.
Only part of this genome's gene assignments is listed here.

## Reactions
  Perillyl aldehyde => Perillic acid. Perillyl aldehyde + H2O + NAD+ <=> Perillic acid + NADH + H+ (R06366, EC 1.2.1.3). Catalysed by aldehyde dehydrogenase (NAD+): BURPS1106A_1083.

This pathway is Limonene and pinene degradation - Burkholderia pseudomallei 1106a.
KEGG pathway bpl00903
Class: Metabolism > Metabolism of terpenoids and polyketides
